483.52 (emmamglass/Bacterial_Pathogens_GENRE_Database): D-Glutamine and D-glutamate metabolism
Organism: Neisseria cinerea
3 reactions and 4 genes.
The model file names no subsystems; reactions are grouped by the subsystem or pathway that their identifiers have in BiGG, VMH, KEGG or MetaCyc, so a group may be only a fragment of its pathway.
The model names genes by KEGG entries, such as ncz:NCTC10294_01242. These are probably homologs, not this organism's own genes.

reaction | equation | compartment | EC | gene rule | PMID
rxn00193_c: Glutamate Racemase | L-Glutamate <=> D-Glutamate | cytosol | 5.1.1.3 | ncz:NCTC10294_01242 | -
rxn02008_c: UDP-N-acetylmuramoyl-L-alanine:D-glutamate ligase(ADP-forming) | UDP-N-acetylmuramoyl-L-alanine + ATP + D-Glutamate => UDP-N-acetylmuramoyl-L-alanyl-D-glutamate + ADP + Phosphate + H+ | cytosol | 6.3.2.9 | ncz:NCTC10294_01269 | -
rxn02286_c: UDP-N-acetylmuramate:L-alanine ligase (ADP-forming) | UDP-MurNAc + ATP + L-Alanine => ADP + Phosphate + H+ + UDP-N-acetylmuramoyl-L-alanine | cytosol | 6.3.2.8 | rto:RTO_14700 or ncz:NCTC10294_01265 | -